One subsystem of iCN718 strain model 470.1405, a genome-scale metabolic model of Acinetobacter baumannii strain 470.1405: 3 reactions.

1. L-glutamine transport via diffusion
   L-Glutamine [extracellular space] → L-Glutamine [cytosol]

2. L-glutamine transport via ABC system, EC 3.6.3.21
   ATP C10H12N5O13P3 [cytosol] + L-Glutamine [extracellular space] + H2O [cytosol] → ADP C10H12N5O10P2 [cytosol] + L-Glutamine [cytosol] + H+ [cytosol] + Phosphate [cytosol]

3. L glutamine reversible transport via proton symport
   L-Glutamine [extracellular space] + H+ [extracellular space] → L-Glutamine [cytosol] + H+ [cytosol]

Subsystem: GLN transport